Pentose and glucuronate interconversions in Streptomyces bingchenggensis BCW-1
Subsystem of KBase model GCF_000092385.1, a genome-scale metabolic model of Streptomyces bingchenggensis BCW-1. It holds 7 reactions and 13 genes.
The model file names no subsystems; reactions are grouped by the subsystem or pathway that their identifiers have in BiGG, VMH, KEGG or MetaCyc, so a group may be only a fragment of its pathway.

- Xylose ⇌ D-Lyxulose in the cytosol. D-xylose aldose-ketose-isomerase (EC 5.3.1.5), encoded by SBI_RS08185.
- ATP + D-Lyxulose ⇌ ADP + H+ + D-Xylulose5-phosphate in the cytosol. ATP:D-xylulose 5-phosphotransferase (EC 2.7.1.17), encoded by SBI_RS19575 and SBI_RS08190.
- UTP + Glucose-1-phosphate ⇌ PPi + UDP-glucose in the cytosol. UTP:alpha-D-glucose-1-phosphate uridylyltransferase (EC 2.7.7.9), encoded by SBI_RS31885 and SBI_RS13030.
- H2O + NADP + 2,5-Dioxopentanoate → NADPH + 2-Oxoglutarate + 2 H+ in the cytosol. 2,5-dioxopentanoate:NADP+ 5-oxidoreductase (EC 1.2.1.26, 1.2.1.3), encoded by SBI_RS03580 and SBI_RS39955.
- ATP + L-Lyxulose ⇌ ADP + H+ + L-Xylulose 1-phosphate in the cytosol. ATP:L-xylulose 1-phosphotransferase (EC 2.7.1.5), encoded by SBI_RS11015.
- NAD + D-Mannonate ⇌ NADH + H+ + D-Fructuronate in the cytosol. D-Mannonate:NAD+ 5-oxidoreductase (EC 1.1.1.57), encoded by SBI_RS08925 and SBI_RS44320.
- NADP + L-Lyxitol ⇌ NADPH + H+ + L-Arabinose in the cytosol. L-Arabitol:NADP+ 1-oxidoreductase (EC 1.1.1.21), encoded by SBI_RS06425 and SBI_RS40450 and SBI_RS13320.